A KEGG organism pathway
Organism: Listeria ivanovii subsp. londoniensis WSLC 30151 (Prokaryotes > Bacteria > Bacilli > Listeria)
Derived from the reference map by orthology, which does not show that the pathway is active here.

[Genes]
  dnaE (JL53_08710): DNA polymerase III DnaE [K02337; EC 2.7.7.7]
  polC (JL53_07380): DNA polymerase III PolC [K03763; EC 2.7.7.7]
  JL53_14655: DNA polymerase III subunit gamma/tau [K02343; EC 2.7.7.7]
  JL53_01235: DNA polymerase III subunit delta' [K02341; EC 2.7.7.7]
  JL53_08230: DNA polymerase III subunit delta [K02340; EC 2.7.7.7]
  JL53_00195: DNA polymerase III subunit beta [K02338; EC 2.7.7.7]
  JL53_00450: DNA helicase [K02314; EC 5.6.2.3]
  JL53_08100: DNA primase [K02316; EC 2.7.7.101]
  JL53_00405: single-stranded DNA-binding protein [K03111]
  JL53_13515: single-stranded DNA-binding protein [K03111]
  rnhA (JL53_10475): ribonuclease H [K03469; EC 3.1.26.4]
  JL53_07150: ribonuclease HII [K03470; EC 3.1.26.4]
  JL53_06820: ribonuclease HIII [K03471; EC 3.1.26.4]
  JL53_08665: DNA polymerase I [K02335; EC 2.7.7.7]
  ligA (JL53_09805): NAD-dependent DNA ligase LigA [K01972; EC 6.5.1.2]

This pathway is DNA replication - Listeria ivanovii subsp. londoniensis WSLC 30151.
KEGG pathway lio03030
Class: Genetic Information Processing > Replication and repair
